Alanine and aspartate metabolism in Campylobacter jejuni subsp jejuni 129 258
Subsystem of AGORA2 Campylobacter jejuni subsp jejuni 129 258, a genome-scale metabolic model of Campylobacter jejuni subsp jejuni 129 258, version 2.01. It holds 10 reactions and 12 genes.

reaction | equation | compartment | EC | gene rule | PMID
ALAR: Alanine Racemase | L-alanine <-> D-alanine | cytosol | 5.1.1.1 | 889213.3.1057.peg | -
ALAALA: D-alanine--D-alanine ligase (EC 6.3.2.4) | 2 D-alanine + ATP -> ADP + D-Alanyl-D-alanine + H+ + phosphate | cytosol | 6.3.2.4 | - | -
NACASPAH: N-Acetyl-L-Aspartate Amidohydrolase | N-acetyl-L-aspartate(2-) + H2O -> Acetate + L-aspartate | cytosol | 3.5.1.15 | CJE1_RS07895 | -
ARGSS: Argininosuccinate Synthase | L-aspartate + ATP + L-citrulline -> AMP + N(omega)-(L-Arginino)succinate + H+ + Diphosphate | cytosol | 6.3.4.5 | 889213.3.1498_23.peg | -
ARGSL: Argininosuccinate Lyase | N(omega)-(L-Arginino)succinate <-> L-arginine + Fumarate | cytosol | 4.3.2.1 | 889213.3.1032_26.peg or 889213.3.573_25.peg | -
ASPNH4L: L Aspartate ammonia ligase ADP forming | L-aspartate + ATP + Ammonium <-> ADP + L-asparagine + H+ + phosphate | cytosol | - | WP_002858689.1 | -
HAGAT: L-Asparagine:hydroxylamine gamma-aspartyltransferase | L-asparagine + H+ + Hydroxylamine <-> L-Aspartylhydroxamate + Ammonium | cytosol | - | WP_002869285.1 | -
r0127: L-Asparagine Amidohydrolase / Cyanoamino Acid Metabolism / Nitrogen Metabolism Ec:3.5.1.1 Ec:3.5.1.38 | L-asparagine + H2O -> L-aspartate + Ammonium | cytosol | 3.5.1.38 | 889213.3.567_15.peg | -
ASPT: L-aspartase | L-aspartate -> Fumarate + Ammonium | cytosol | 4.3.1.1 | WP_002854440.1 or CJE1_RS07735 | -
ASPTA: Aspartate Transaminase | 2-Oxoglutarate + L-aspartate <-> L-glutamate + Oxaloacetate | cytosol | 2.6.1.1 | 889213.3.1489.peg or 889213.3.476.peg | -